One subsystem of Path2Models BMID000000142369, a genome-scale metabolic model of Mycobacterium bovis BCG str. Korea 1168P: 1 reaction and 2 genes.
The model assigns no subsystems; reactions are grouped by the KEGG pathway of their KEGG reaction, so a group may be only a fragment of its pathway. Arrows are two-way because the pipeline did not curate directions.

- H2O + dTDP-4-dehydro-6-deoxy-alpha-D-glucose ⇌ dTDP-alpha-D-glucose in the intracellular. dTDPglucose 4,6-hydro-lyase (EC 4.2.1.46), encoded by K60_036000 or K60_039260.

Genes: K60_036000, K60_039260

Subsystem: Biosynthesis of vancomycin group antibiotics